Toluene degradation in Wolbachia pipientis wMel
Subsystem of Path2Models BMID000000141406, a genome-scale metabolic model of Wolbachia pipientis wMel. It holds 6 reactions.
The model assigns no subsystems; reactions are grouped by the KEGG pathway of their KEGG reaction, so a group may be only a fragment of its pathway. Arrows are two-way because the pipeline did not curate directions.

- toluene + fumarate(2-) <=> 2-benzylsuccinate(2-) in the intracellular. Benzylsuccinate fumarate-lyase (EC 4.1.99.11), no gene assigned.
- H2O + benzaldehyde + NAD(+) <=> 2 H(+) + NADH(2-) + benzoate in the intracellular. Benzaldehyde:NAD+ oxidoreductase (EC 1.17.1.4, 1.2.1.21, 1.2.1.24, 1.2.1.28, 1.2.1.29, 1.2.1.3, 1.2.1.36, 1.2.1.39, 1.2.1.5, 1.2.1.64, 1.5.1.12), no gene assigned.
- H2O + benzaldehyde + NADP(+) <=> 2 H(+) + benzoate + NADPH in the intracellular. benzaldehyde:NADP+ oxidoreductase (EC 1.2.1.28, 1.2.1.5, 1.2.1.7), no gene assigned.
- H2O + 4-hydroxybenzaldehyde + NAD(+) <=> 2 H(+) + NADH(2-) + 4-hydroxybenzoate in the intracellular. 4-hydroxybenzaldehyde:NAD+ oxidoreductase (EC 1.17.1.4, 1.2.1.28, 1.2.1.64, 1.2.1.67), no gene assigned.
- H2O + NADP(+) + 4-hydroxybenzaldehyde <=> 2 H(+) + 4-hydroxybenzoate + NADPH in the intracellular. 4-Hydroxybenzaldehyde:NADP+ oxidoreductase (EC 1.2.1.-, 1.2.1.64, 1.2.1.7), no gene assigned.
- H2O + (E)-2-benzylidenesuccinyl-CoA(5-) <=> 2-carboxymethyl-3-hydroxyphenylpropionyl-CoA in the intracellular. R05599 (EC 4.2.1.-), no gene assigned.